Propanoate metabolism in Polyangium brachysporum DSM 7029
Subsystem of EMBL GEMs Polyangium brachysporum DSM 7029, a genome-scale metabolic model of Polyangium brachysporum DSM 7029. It holds 3 reactions and 3 genes.
The model file names no subsystems; reactions are grouped by the subsystem or pathway that their identifiers have in BiGG, VMH, KEGG or MetaCyc, so a group may be only a fragment of its pathway.

reaction | equation | compartment | EC | gene rule | PMID
ACS2: Acetyl-CoA synthase (propionate) | ATP + CoA + Propionate (n-C3:0) -> AMP + Propanoyl-CoA + Diphosphate | cytosol | 6.2.1.17 | WP_047196684.1 | -
PPCOAC: Propionyl-CoA carboxylase | ATP + Bicarbonate + Propanoyl-CoA -> ADP + H+ + (S)-Methylmalonyl-CoA + Phosphate | cytosol | 6.4.1.3 | WP_083438536.1 | -
MMTSAO: (S)-Methylmalonate semialdehyde:NAD+ oxidoreductase (CoA-propanoylating) | CoA + NAD+ + (S)-Methylmalonate semialdehyde -> CO2 + NADH + Propanoyl-CoA | cytosol | 1.2.1.27 | WP_047196895.1 | -

Genes: WP_047196684.1, WP_047196895.1, WP_083438536.1